Pyrimidine catabolism in Staphylococcus aureus ST228 15532
Subsystem of AGORA2 Staphylococcus aureus ST228 15532, a genome-scale metabolic model of Staphylococcus aureus ST228 15532, version 2.01. It holds 10 reactions and 4 genes.

reaction | equation | compartment | EC | gene rule | PMID
DCMP Deaminase | dCMP + Water + proton <-> dUMP + Ammonium | cytosol | 3.5.4.12 | Staphylococcus_aureus_ST228_15532__.RAST.CDS.1464 | -
5-Nucleotidase (dUMP) | dUMP + Water -> Deoxyuridine + hydrogenphosphate | cytosol | 3.1.3.5, 3.1.3.89 | Staphylococcus_aureus_ST228_15532__.RAST.CDS.23 | -
5-Nucleotidase (UMP) | Water + UMP -> hydrogenphosphate + Uridine | cytosol | 3.1.3.5 | Staphylococcus_aureus_ST228_15532__.RAST.CDS.23 | -
Pyrimidine-Nucleoside Phosphorylase (Uracil) | hydrogenphosphate + Uridine <-> alpha-D-Ribose 1-phosphate + uracil | cytosol | 2.4.2.2, 2.4.2.3 | Staphylococcus_aureus_ST228_15532__.RAST.CDS.1980 | -
pyrimidine nucleoside phosphorylase cytosine | cytosine + alpha-D-Ribose 1-phosphate <-> Cytidine + hydrogenphosphate | cytosol | 2.4.2.2 | Staphylococcus_aureus_ST228_15532__.RAST.CDS.1980 | -
Cytidine Deaminase | Cytidine + Water + proton -> Ammonium + Uridine | cytosol | 3.5.4.5 | Staphylococcus_aureus_ST228_15532__.RAST.CDS.1444 | -
5-Nucleotidase (dCMP) | dCMP + Water -> Deoxycytidine + hydrogenphosphate | cytosol | 3.1.3.5, 3.1.3.89 | Staphylococcus_aureus_ST228_15532__.RAST.CDS.23 | -
Deoxycytidine Deaminase | Deoxycytidine + Water + proton -> Deoxyuridine + Ammonium | cytosol | 3.5.4.5 | Staphylococcus_aureus_ST228_15532__.RAST.CDS.1444 | -
5-Nucleotidase (CMP) | CMP + Water -> Cytidine + hydrogenphosphate | cytosol | 3.1.3.5, 3.1.3.91 | Staphylococcus_aureus_ST228_15532__.RAST.CDS.23 | -
5-Nucleotidase (dTMP) | dTMP + Water -> hydrogenphosphate + Thymidine | cytosol | 3.1.3.35, 3.1.3.5, 3.1.3.89 | Staphylococcus_aureus_ST228_15532__.RAST.CDS.23 | -

Genes: Staphylococcus_aureus_ST228_15532__.RAST.CDS.1444, Staphylococcus_aureus_ST228_15532__.RAST.CDS.1464, Staphylococcus_aureus_ST228_15532__.RAST.CDS.23, Staphylococcus_aureus_ST228_15532__.RAST.CDS.1980